One subsystem of AGORA2 Helicobacter pylori R037c, a genome-scale metabolic model of Helicobacter pylori R037c, version 2.01: 13 reactions and 8 genes.
Reactions are grouped by the subsystem they have in other AGORA2 strains.

reaction | equation | compartment | EC | gene rule | PMID
Gamma-Coniceine reductase | gamma-Coniceine + NADPH ⇌ Coniine + NADP+ | cytoplasm | - | WP_001169392.1 | -
hydroxycinnamoyl-CoA:anthocyanidin 3,5-diglucoside 5-O-glucoside-6-O-hydroxycinnamoyltransferase | Caffeoyl-CoA + Pelargonidin 3,5-di-beta-D-glucoside ⇌ CoA + H+ + Pelargonidin 3-glucoside 5-caffeoylglucoside | cytoplasm | - | OUK_RS06735 | -
hydroxycinnamoyl-CoA:anthocyanidin 3,5-diglucoside 5-O-glucoside-6-O-hydroxycinnamoyltransferase | Caffeoyl-CoA + Delphinidin 3,5-diglucoside ⇌ CoA + Delphinidin 3-glucoside 5-caffoyl-glucoside + H+ | cytoplasm | - | OUK_RS06735 | -
hydroxycinnamoyl-CoA:anthocyanidin 3,5-diglucoside 5-O-glucoside-6-O-hydroxycinnamoyltransferase | 4-coumaroyl-CoA(4-) + Pelargonidin 3,5-di-beta-D-glucoside ⇌ Pelargonidin 3-O-beta-D-glucoside 5-O-(6-coumaroyl-beta-D-glucoside) + CoA | cytoplasm | - | OUK_RS06735 | -
hydroxycinnamoyl-CoA:anthocyanidin 3,5-diglucoside 5-O-glucoside-6-O-hydroxycinnamoyltransferase | 4-coumaroyl-CoA(4-) + Delphinidin 3,5-diglucoside ⇌ Delphinidin 3-O-beta-D-glucoside 5-O-(6-coumaroyl-beta-D-glucoside) + CoA | cytoplasm | - | OUK_RS06735 | -
hydroxycinnamoyl-CoA:anthocyanidin 3,5-diglucoside 5-O-glucoside-6-O-hydroxycinnamoyltransferase | Caffeoyl-CoA + Cyanin ⇌ Cyanidin 3-glucoside 5-caffeoylglucoside + CoA + H+ | cytoplasm | - | OUK_RS06735 | -
hydroxycinnamoyl-CoA:anthocyanidin 3,5-diglucoside 5-O-glucoside-6-O-hydroxycinnamoyltransferase | 4-coumaroyl-CoA(4-) + Cyanin ⇌ Cyanidin 3-O-beta-D-glucoside 5-O-(6-coumaroyl-beta-D-glucoside) + CoA | cytoplasm | - | OUK_RS06735 | -
Malonyl-CoA:anthranilate N-malonyltransferase | anthranilate + Malonyl-CoA ⇌ CoA + N-Malonylanthranilate | cytoplasm | - | OUK_RS06470 | -
S-adenosyl-L-methionine:16-methoxy-2,3-dihydro-3-hydroxytabersonine N-methyltransferase | 16-Methoxy-2,3-dihydro-3-hydroxytabersonine + S-Adenosyl-L-methionine ⇌ S-Adenosyl-L-homocysteine + Deacetoxyvindoline + H+ | cytoplasm | - | WP_000062752.1 or OUK_RS05290 | -
S-Adenosyl-L-methionine:5,7,4-trihydroxyflavone 4-O-methyltransferase | S-Adenosyl-L-methionine + Apigenin ⇌ Acacetin + S-Adenosyl-L-homocysteine + H+ | cytoplasm | - | OUK_RS08270 | -
(R)-mandelate:NAD+ 2-oxidoreductase | NAD+ + (R)-Mandelate ⇌ Benzoylformate + H+ + NADH | cytoplasm | - | OUK_RS09055 or WP_000860943.1 | -
(R)-(+)-Citronellal:NAD+ Oxidoreductase | H2O + NAD+ + (R)-(+)-Citronellal ⇌ Citronellate + 2 H+ + NADH | cytoplasm | - | WP_000860943.1 or OUK_RS09055 | -
(S)-(-)-Citronellal:NAD+ Oxidoreductase | H2O + NAD+ + (S)-3,7-Dimethyloct-6-enal ⇌ Citronellate + 2 H+ + NADH | cytoplasm | - | OUK_RS09055 or WP_000860943.1 | -

Subsystem: Flavonoid, isoflavonoid, and polyphenol metabolism